A KEGG organism pathway
Organism: Rhodococcus coprophilus (Prokaryotes > Bacteria > Actinomycetota > Rhodococcus)
The steps and any description are KEGG's general ones. This genome's genes are matched to them by orthology.

Reaction sequence 1
1) Pyruvate => (S)-2-Acetolactate. (S)-2-Acetolactate + CO2 <=> 2 Pyruvate (R00226, EC 2.2.1.6). Catalysed by acetolactate synthase I/II/III large subunit: xsc_1 (NCTC10994_00952), ilvB1 (NCTC10994_04080); acetolactate synthase I/III small subunit: ilvN (NCTC10994_04081).
2) (S)-2-Acetolactate <=> 3-Hydroxy-3-methyl-2-oxobutanoic acid (R05071, EC 1.1.1.86). Catalysed by ketol-acid reductoisomerase: ilvC (NCTC10994_04082).
3) 3-Hydroxy-3-methyl-2-oxobutanoic acid => (R)-2,3-Dihydroxy-3-methylbutanoate. (R)-2,3-Dihydroxy-3-methylbutanoate + NADP+ <=> 3-Hydroxy-3-methyl-2-oxobutanoic acid + NADPH + H+ (R04440, EC 1.1.1.86). Catalysed by ketol-acid reductoisomerase: ilvC.
- Alternative to steps 2-3: (S)-2-Acetolactate => (R)-2,3-Dihydroxy-3-methylbutanoate. (R)-2,3-Dihydroxy-3-methylbutanoate + NADP+ <=> (S)-2-Acetolactate + NADPH + H+ (R04439, EC 1.1.1.86). Catalysed by ketol-acid reductoisomerase: ilvC.
4) (R)-2,3-Dihydroxy-3-methylbutanoate => 3-Methyl-2-oxobutanoic acid. (R)-2,3-Dihydroxy-3-methylbutanoate <=> 3-Methyl-2-oxobutanoic acid + H2O (R04441, EC 4.2.1.9). Catalysed by dihydroxy-acid dehydratase: ilvD_1 (NCTC10994_02959), ilvD_2 (NCTC10994_04078).
5) 3-Methyl-2-oxobutanoic acid <=> L-Valine. L-Valine + 2-Oxoglutarate <=> 3-Methyl-2-oxobutanoic acid + L-Glutamate (R01214, EC 2.6.1.42). Catalysed by branched-chain amino acid aminotransferase: ilvE (NCTC10994_00334), ilvE1 (NCTC10994_04252).
6) New starting compound: 2-Oxobutanoate => (S)-2-Aceto-2-hydroxybutanoate. Pyruvate + 2-Oxobutanoate <=> (S)-2-Aceto-2-hydroxybutanoate + CO2 (R08648, EC 2.2.1.6). Catalysed by acetolactate synthase I/II/III large subunit: xsc_1, ilvB1; acetolactate synthase I/III small subunit: ilvN.
7) (S)-2-Aceto-2-hydroxybutanoate <=> (R)-3-Hydroxy-3-methyl-2-oxopentanoate (R05069, EC 1.1.1.86). Catalysed by ketol-acid reductoisomerase: ilvC.
8) (R)-3-Hydroxy-3-methyl-2-oxopentanoate => (R)-2,3-Dihydroxy-3-methylpentanoate. (R)-2,3-Dihydroxy-3-methylpentanoate + NADP+ <=> (R)-3-Hydroxy-3-methyl-2-oxopentanoate + NADPH + H+ (R05068, EC 1.1.1.86). Catalysed by ketol-acid reductoisomerase: ilvC.
9) (R)-2,3-Dihydroxy-3-methylpentanoate => (S)-3-Methyl-2-oxopentanoic acid. (R)-2,3-Dihydroxy-3-methylpentanoate <=> (S)-3-Methyl-2-oxopentanoic acid + H2O (R05070, EC 4.2.1.9). Catalysed by dihydroxy-acid dehydratase: ilvD_1, ilvD_2.
10) (S)-3-Methyl-2-oxopentanoic acid <=> L-Isoleucine. L-Isoleucine + 2-Oxoglutarate <=> (S)-3-Methyl-2-oxopentanoic acid + L-Glutamate (R02199, EC 2.6.1.42). Catalysed by branched-chain amino acid aminotransferase: ilvE, ilvE1.

Reaction sequence 2
1) Oxaloacetate + Acetyl-CoA => Citrate. Citrate + CoA <=> Acetyl-CoA + H2O + Oxaloacetate (R00351, EC 2.3.3.1). Catalysed by citrate synthase: gltA (NCTC10994_01796), citA (NCTC10994_01803).
2) Citrate => Isocitrate. Citrate <=> cis-Aconitate + H2O (R01325, EC 4.2.1.3). Catalysed by aconitate hydratase A / 2-methylisocitrate dehydratase: acnA (NCTC10994_00576). Then: Isocitrate <=> cis-Aconitate + H2O (R01900, EC 4.2.1.3). Catalysed by aconitate hydratase A / 2-methylisocitrate dehydratase: acnA. Alternatively: Citrate <=> Isocitrate (R01324, EC 4.2.1.3). Catalysed by aconitate hydratase A / 2-methylisocitrate dehydratase: acnA.
3) Isocitrate => 2-Oxoglutarate. Isocitrate + NADP+ <=> Oxalosuccinate + NADPH + H+ (R01899, EC 1.1.1.42). Catalysed by isocitrate dehydrogenase: NCTC10994_03833. Then: Oxalosuccinate <=> 2-Oxoglutarate + CO2 (R00268, EC 1.1.1.42). Catalysed by isocitrate dehydrogenase: NCTC10994_03833. Alternatively: Isocitrate + NADP+ <=> 2-Oxoglutarate + CO2 + NADPH + H+ (R00267, EC 1.1.1.42). Catalysed by isocitrate dehydrogenase: NCTC10994_03833.

Reaction sequence 3
1) L-Glutamate => N-Acetyl-L-glutamate. Acetyl-CoA + L-Glutamate <=> CoA + N-Acetyl-L-glutamate (R00259, EC 2.3.1.1). Catalysed by amino-acid N-acetyltransferase: argA (NCTC10994_00865); glutamate N-acetyltransferase / amino-acid N-acetyltransferase: argJ (NCTC10994_00266); N-acetylglutamate synthase: NCTC10994_03436.
2) N-Acetyl-L-glutamate => N-Acetyl-L-glutamate 5-phosphate. ATP + N-Acetyl-L-glutamate <=> ADP + N-Acetyl-L-glutamate 5-phosphate (R02649, EC 2.7.2.8). Catalysed by acetylglutamate kinase: argB (NCTC10994_00267).
3) N-Acetyl-L-glutamate 5-phosphate => N-Acetyl-L-glutamate 5-semialdehyde. N-Acetyl-L-glutamate 5-semialdehyde + Orthophosphate + NADP+ <=> N-Acetyl-L-glutamate 5-phosphate + NADPH + H+ (R03443, EC 1.2.1.38). Catalysed by N-acetyl-gamma-glutamyl-phosphate reductase: argC (NCTC10994_00265).
4) N-Acetyl-L-glutamate 5-semialdehyde => N-Acetylornithine. N-Acetylornithine + 2-Oxoglutarate <=> N-Acetyl-L-glutamate 5-semialdehyde + L-Glutamate (R02283, EC 2.6.1.11). Catalysed by acetylornithine/N-succinyldiaminopimelate aminotransferase: argD (NCTC10994_00268).
5) N-Acetylornithine => L-Ornithine. N-Acetylornithine + L-Glutamate <=> L-Ornithine + N-Acetyl-L-glutamate (R02282, EC 2.3.1.35). Catalysed by glutamate N-acetyltransferase / amino-acid N-acetyltransferase: argJ.

Reaction sequence 4
1) 3-Methyl-2-oxobutanoic acid + Acetyl-CoA => alpha-Isopropylmalate. alpha-Isopropylmalate + CoA <=> Acetyl-CoA + 3-Methyl-2-oxobutanoic acid + H2O (R01213, EC 2.3.3.13). Catalysed by 2-isopropylmalate synthase: leuA (NCTC10994_02295).
2) alpha-Isopropylmalate => (2R,3S)-3-Isopropylmalate. alpha-Isopropylmalate <=> 2-Isopropylmaleate + H2O (R03968, EC 4.2.1.33). Catalysed by 3-isopropylmalate/(R)-2-methylmalate dehydratase large subunit: leuC (NCTC10994_04095); 3-isopropylmalate/(R)-2-methylmalate dehydratase small subunit: leuD (NCTC10994_04096). Then: (2R,3S)-3-Isopropylmalate <=> 2-Isopropylmaleate + H2O (R04001, EC 4.2.1.33). Catalysed by 3-isopropylmalate/(R)-2-methylmalate dehydratase large subunit: leuC; 3-isopropylmalate/(R)-2-methylmalate dehydratase small subunit: leuD.
3) (2R,3S)-3-Isopropylmalate => 4-Methyl-2-oxopentanoate. (2R,3S)-3-Isopropylmalate + NAD+ <=> (2S)-2-Isopropyl-3-oxosuccinate + NADH + H+ (R04426, EC 1.1.1.85). Catalysed by 3-isopropylmalate dehydrogenase: leuB3 (NCTC10994_04085). Then: 4-Methyl-2-oxopentanoate + CO2 <=> (2S)-2-Isopropyl-3-oxosuccinate (R01652). Non-enzymatic.

Reaction sequence 5
1) L-Aspartate => 4-Phospho-L-aspartate. ATP + L-Aspartate <=> ADP + 4-Phospho-L-aspartate (R00480, EC 2.7.2.4). Catalysed by aspartate kinase: lysC (NCTC10994_02293).
2) 4-Phospho-L-aspartate => L-Aspartate 4-semialdehyde. L-Aspartate 4-semialdehyde + Orthophosphate + NADP+ <=> 4-Phospho-L-aspartate + NADPH + H+ (R02291, EC 1.2.1.11). Catalysed by aspartate-semialdehyde dehydrogenase: asd (NCTC10994_02292).
3) L-Aspartate 4-semialdehyde => L-2,4-Diaminobutanoate. L-Glutamate + L-Aspartate 4-semialdehyde <=> 2-Oxoglutarate + L-2,4-Diaminobutanoate (R06977, EC 2.6.1.76). Catalysed by diaminobutyrate-2-oxoglutarate transaminase: ectB (NCTC10994_01029).
4) L-2,4-Diaminobutanoate => N(gamma)-Acetyldiaminobutyrate. L-2,4-Diaminobutanoate + Acetyl-CoA <=> N(gamma)-Acetyldiaminobutyrate + CoA (R06978, EC 2.3.1.178). Catalysed by L-2,4-diaminobutyric acid acetyltransferase: ectA (NCTC10994_01028).
5) N(gamma)-Acetyldiaminobutyrate => Ectoine. N(gamma)-Acetyldiaminobutyrate <=> H2O + Ectoine (R06979, EC 4.2.1.108). Catalysed by L-ectoine synthase: ectC (NCTC10994_01030).

Reaction sequence 6 (genes listed for only part of it)
1) Pyruvate => (R)-2-Methylmalate. Reaction R07399. No gene is listed for this step.
2) (R)-2-Methylmalate => 2-Methylmaleate. (R)-2-Methylmalate <=> 2-Methylmaleate + H2O (R03896, EC 4.2.1.35). Catalysed by 3-isopropylmalate/(R)-2-methylmalate dehydratase large subunit: leuC; 3-isopropylmalate/(R)-2-methylmalate dehydratase small subunit: leuD.
3) 2-Methylmaleate => D-erythro-3-Methylmalate. 2-Methylmaleate + H2O <=> D-erythro-3-Methylmalate (R03898, EC 4.2.1.35). Catalysed by 3-isopropylmalate/(R)-2-methylmalate dehydratase large subunit: leuC; 3-isopropylmalate/(R)-2-methylmalate dehydratase small subunit: leuD.
4) D-erythro-3-Methylmalate => 2-Oxobutanoate. 2-Oxobutanoate + CO2 + NADH + H+ <=> D-erythro-3-Methylmalate + NAD+ (R00994, EC 1.1.1.85). Catalysed by 3-isopropylmalate dehydrogenase: leuB3.

Further reactions
- 2-Oxoglutarate <=> L-Glutamate. L-Alanine + 2-Oxoglutarate <=> Pyruvate + L-Glutamate (R00258, EC 2.6.1.2). Catalysed by alanine-synthesizing transaminase: NCTC10994_03259.
- 2-Oxoglutarate => Succinyl-CoA. 2 Reduced ferredoxin + Succinyl-CoA + CO2 + 2 H+ <=> 2 Oxidized ferredoxin + 2-Oxoglutarate + CoA (R01197, EC 1.2.7.11, 1.2.7.3). Catalysed by 2-oxoglutarate/2-oxoacid ferredoxin oxidoreductase subunit alpha: NCTC10994_03094; 2-oxoglutarate/2-oxoacid ferredoxin oxidoreductase subunit beta: NCTC10994_03095.
- 2-Oxoglutarate => Succinyl-CoA. 2-Oxoglutarate + CoA + NAD+ <=> Succinyl-CoA + CO2 + NADH + H+ (R08549, EC 1.2.1.105). Catalysed by dihydrolipoyl dehydrogenase: lpd (NCTC10994_03481); multifunctional 2-oxoglutarate metabolism enzyme: sucA (NCTC10994_01417).
- 2-Oxoadipate => Glutaryl-CoA. 2-Oxoadipate + CoA + NAD+ <=> Glutaryl-CoA + CO2 + NADH + H+ (R01933, EC 1.2.1.-). Catalysed by dihydrolipoyl dehydrogenase: lpd.
- Pyruvate => Acetyl-CoA. Pyruvate + CoA + NAD+ <=> Acetyl-CoA + CO2 + NADH + H+ (R00209, EC 1.2.1.104). Catalysed by pyruvate dehydrogenase E1 component: aceE (NCTC10994_04201); dihydrolipoyl dehydrogenase: lpd; pyruvate dehydrogenase E2 component (dihydrolipoyllysine-residue acetyltransferase): dlaT (NCTC10994_04249).
- Pyruvate => Acetyl-CoA. 2 Reduced ferredoxin + Acetyl-CoA + CO2 + 2 H+ <=> 2 Oxidized ferredoxin + Pyruvate + CoA (R01196, EC 1.2.7.11). Catalysed by 2-oxoglutarate/2-oxoacid ferredoxin oxidoreductase subunit alpha: NCTC10994_03094; 2-oxoglutarate/2-oxoacid ferredoxin oxidoreductase subunit beta: NCTC10994_03095.
- 3-Methyl-2-oxobutanoic acid => 2-Methylpropanoyl-CoA. 3-Methyl-2-oxobutanoic acid + CoA + NAD+ <=> 2-Methylpropanoyl-CoA + CO2 + NADH + H+ (R01210, EC 1.2.1.25). Catalysed by 2-oxoisovalerate dehydrogenase E1 component subunit alpha: pdhA (NCTC10994_01215); 2-oxoisovalerate dehydrogenase E1 component subunit beta: bkdA2 (NCTC10994_01216); dihydrolipoyl dehydrogenase: lpd; 2-oxoisovalerate dehydrogenase E2 component (dihydrolipoyl transacylase): pdhC (NCTC10994_01217).
- 2-Oxobutanoate <=> (S)-2-Aminobutanoate. (S)-2-Aminobutanoate + 2-Oxoglutarate <=> 2-Oxobutanoate + L-Glutamate (R10991, EC 2.6.1.42). Catalysed by branched-chain amino acid aminotransferase: ilvE, ilvE1.
- (S)-3-Methyl-2-oxopentanoic acid => (S)-2-Methylbutanoyl-CoA. (S)-3-Methyl-2-oxopentanoic acid + CoA + NAD+ <=> (S)-2-Methylbutanoyl-CoA + CO2 + NADH + H+ (R03171, EC 1.2.1.25). Catalysed by 2-oxoisovalerate dehydrogenase E1 component subunit alpha: pdhA; 2-oxoisovalerate dehydrogenase E1 component subunit beta: bkdA2; dihydrolipoyl dehydrogenase: lpd; 2-oxoisovalerate dehydrogenase E2 component (dihydrolipoyl transacylase): pdhC.
- alpha-Isopropylmalate => (2R,3S)-3-Isopropylmalate. (2R,3S)-3-Isopropylmalate <=> alpha-Isopropylmalate (R10170, EC 4.2.1.33). Catalysed by 3-isopropylmalate/(R)-2-methylmalate dehydratase large subunit: leuC; 3-isopropylmalate/(R)-2-methylmalate dehydratase small subunit: leuD.
- (2R,3S)-3-Isopropylmalate => 4-Methyl-2-oxopentanoate. (2R,3S)-3-Isopropylmalate + NAD+ <=> 4-Methyl-2-oxopentanoate + CO2 + NADH + H+ (R10052, EC 1.1.1.85). Catalysed by 3-isopropylmalate dehydrogenase: leuB3.
- 4-Methyl-2-oxopentanoate <=> L-Leucine. L-Leucine + 2-Oxoglutarate <=> 4-Methyl-2-oxopentanoate + L-Glutamate (R01090, EC 2.6.1.42). Catalysed by branched-chain amino acid aminotransferase: ilvE, ilvE1.
- 4-Methyl-2-oxopentanoate => 3-Methylbutanoyl-CoA. 4-Methyl-2-oxopentanoate + CoA + NAD+ <=> 3-Methylbutanoyl-CoA + CO2 + NADH + H+ (R01651, EC 1.2.1.25). Catalysed by 2-oxoisovalerate dehydrogenase E1 component subunit alpha: pdhA; 2-oxoisovalerate dehydrogenase E1 component subunit beta: bkdA2; dihydrolipoyl dehydrogenase: lpd; 2-oxoisovalerate dehydrogenase E2 component (dihydrolipoyl transacylase): pdhC.
- 2-(2'-Methylthio)ethylmalic acid <=> 3-(2'-Methylthio)ethylmalic acid (R08620, EC 4.2.1.170). Catalysed by 3-isopropylmalate/(R)-2-methylmalate dehydratase large subunit: leuC.
- Links 2-Oxo-5-methylthiopentanoic acid and Homomethionine. 2-Oxo-5-methylthiopentanoic acid + L-Amino acid <=> Homomethionine + 2-Oxo acid (R08622, EC 2.6.1.-). Catalysed by branched-chain amino acid aminotransferase: ilvE, ilvE1.
- 2-(3'-Methylthio)propylmalic acid <=> 3-(3'-Methylthio)propylmalic acid (R08624, EC 4.2.1.170). Catalysed by 3-isopropylmalate/(R)-2-methylmalate dehydratase large subunit: leuC.
- Links 2-Oxo-6-methylthiohexanoic acid and Dihomomethionine. 2-Oxo-6-methylthiohexanoic acid + L-Amino acid <=> Dihomomethionine + 2-Oxo acid (R08626, EC 2.6.1.-). Catalysed by branched-chain amino acid aminotransferase: ilvE, ilvE1.
- 2-(4'-Methylthio)butylmalic acid <=> 3-(4'-Methylthio)butylmalic acid (R08628, EC 4.2.1.170). Catalysed by 3-isopropylmalate/(R)-2-methylmalate dehydratase large subunit: leuC.
- 2-(5'-Methylthio)pentylmalic acid <=> 3-(5'-Methylthio)pentylmalic acid (R08634, EC 4.2.1.170). Catalysed by 3-isopropylmalate/(R)-2-methylmalate dehydratase large subunit: leuC.
- 2-(6'-Methylthio)hexylmalic acid <=> 3-(6'-Methylthio)hexylmalic acid (R08641, EC 4.2.1.170). Catalysed by 3-isopropylmalate/(R)-2-methylmalate dehydratase large subunit: leuC.
- 2-(7'-Methylthio)heptylmalic acid <=> 3-(7'-Methylthio)heptylmalic acid (R08645, EC 4.2.1.170). Catalysed by 3-isopropylmalate/(R)-2-methylmalate dehydratase large subunit: leuC.

Name of this pathway: 2-Oxocarboxylic acid metabolism - Rhodococcus coprophilus
KEGG pathway rcr01210
Class: Pathway map

2-Oxocarboxylic acids, also called 2-oxo acids and alpha-keto acids, are the most elementary set of metabolites that includes pyruvate (2-oxopropanoate), 2-oxobutanoate, oxaloacetate (2-oxosuccinate) and 2-oxoglutarate. This diagram illustrates the architecture of chain extension and modification reaction modules for 2-oxocarboxylic acids. The chain extension module RM001 is a tricarboxylic pathway where acetyl-CoA derived carbon is used to extend the chain length by one. The chain modification modules RM002 (including RM032) and RM033, together with a reductive amination step (RC00006 or RC00036), generate basic and branched-chain amino acids, respectively. The modification module RM030 is used in the biosynthesis of glucosinolates, a class of plant secondary metabolites, for conversion to oxime followed by addition of thio-glucose moiety. Furthermore, the chain extension from 2-oxoadipate to 2-oxosuberate is followed by coenzyme B biosynthesis in methonogenic archaea.

Modules complete in this genome
- Valine/isoleucine biosynthesis, pyruvate => valine / 2-oxobutanoate => isoleucine (M00019)
- Ornithine biosynthesis, glutamate => ornithine (M00028)
- Ectoine biosynthesis, aspartate => ectoine (M00033)
- Citrate cycle, first carbon oxidation, oxaloacetate => 2-oxoglutarate (M00010)
- Citrate cycle, second carbon oxidation, 2-oxoglutarate => oxaloacetate (M00011)
- Leucine biosynthesis, 2-oxoisovalerate => 2-oxoisocaproate (M00432)
- Pyruvate oxidation, pyruvate => acetyl-CoA (M00307)

Related pathways
- Citrate cycle (TCA cycle); Arginine biosynthesis; Alanine, aspartate and glutamate metabolism; Glycine, serine and threonine metabolism; Cysteine and methionine metabolism; Valine, leucine and isoleucine biosynthesis; Lysine biosynthesis; Lysine degradation; Pyruvate metabolism; Propanoate metabolism; Methane metabolism
